A KEGG organism pathway
Organism: Amphiprion ocellaris (clown anemonefish) (Eukaryotes > Animals > Fishes > other Teleostei) (part 5 of 14)
Genes are placed on KEGG's reference pathway by orthology. The organism may not use every step.

Reaction sequence 55:
1. N-Acylsphingosine <=> Galactosylceramide. UDP-alpha-D-galactose + N-Acylsphingosine <=> UDP + Galactosylceramide (R01500, EC 2.4.1.47). Catalysed by ceramide galactosyltransferase: ugt8 (111568569).
2. Galactosylceramide <=> Sulfatide. 3'-Phosphoadenylyl sulfate + Galactosylceramide <=> Adenosine 3',5'-bisphosphate + Sulfatide (R04017, EC 2.8.2.11). Catalysed by galactosylceramide sulfotransferase: gal3st1a (111568323), gal3st1b (111574936).
3. New starting compound: 1-Alkyl-2-acylglycerol <=> Galactosyl-1-alkyl-2-acylglycerol. 1-Alkyl-2-acylglycerol + UDP-alpha-D-galactose <=> Galactosyl-1-alkyl-2-acylglycerol + UDP (R10804, EC 2.4.1.47). Catalysed by ceramide galactosyltransferase: ugt8.
4. Galactosyl-1-alkyl-2-acylglycerol <=> Seminolipid. 3'-Phosphoadenylyl sulfate + Galactosyl-1-alkyl-2-acylglycerol <=> Adenosine 3',5'-bisphosphate + Seminolipid (R10805, EC 2.8.2.11). Catalysed by galactosylceramide sulfotransferase: gal3st1a, gal3st1b.

Reaction sequence 56 (genes listed for only part of it):
1. Dermatan sulfate <=> (GalNAc)2 (GlcA)1 (LIdoA)1 (S)3. Reaction R07820. No gene is listed for this step.
2. (GalNAc)2 (GlcA)1 (LIdoA)1 (S)3 <=> (GalNAc)2 (GlcA)1 (LIdoA)1 (S)2. G13041 + H2O <=> G13042 + Sulfate (R07821, EC 3.1.6.13). Catalysed by iduronate 2-sulfatase: ids.
3. (GalNAc)2 (GlcA)1 (LIdoA)1 (S)2 <=> (GalNAc)2 (GlcA)1 (S)2. G13042 + H2O <=> G12336 + L-Iduronic acid (R07822, EC 3.2.1.76). Catalysed by L-iduronidase: idua.
4. (GalNAc)2 (GlcA)1 (S)2 <=> (GalNAc)2 (GlcA)1 (S)1. G12336 + H2O <=> G13043 + Sulfate (R07823, EC 3.1.6.12). Catalysed by arylsulfatase B: arsb (111570347).
5. (GalNAc)2 (GlcA)1 (S)1 <=> DWA-2. G13043 + H2O <=> DWA-2 + N-Acetylgalactosamine (R07824, EC 3.2.1.35). Catalysed by hyaluronoglucosaminidase: hyal2b (111563235), hyal1 (111579912), hyal2a (111579915), si:dkey-72l14.3 (111580846), 111581541, hyal4 (111581544), hyal6 (111581546), 111581547.

Reaction sequence 57:
1. Acetyl-CoA <=> Malonyl-CoA. ATP + Acetyl-CoA + HCO3- <=> ADP + Orthophosphate + Malonyl-CoA (R00742, EC 6.4.1.2). Catalysed by acetyl-CoA carboxylase / biotin carboxylase 2: acacb (111568287); acetyl-CoA carboxylase / biotin carboxylase 1: acaca (111571760).
2. Malonyl-CoA <=> Malonyl-[acyl-carrier protein]. Malonyl-CoA + Acyl-carrier protein <=> CoA + Malonyl-[acyl-carrier protein] (R01626, EC 2.3.1.39, 2.3.1.85). Catalysed by [acyl-carrier-protein] S-malonyltransferase: mcat (111577423); fatty acid synthase, animal type: fasn.
3. From the substrate of step 1: Acetyl-CoA <=> Acetyl-[acyl-carrier protein]. Acetyl-CoA + Acyl-carrier protein <=> CoA + Acetyl-[acyl-carrier protein] (R01624, EC 2.3.1.85). Catalysed by fatty acid synthase, animal type: fasn.
4. Acetyl-[acyl-carrier protein] + Malonyl-[acyl-carrier protein] <=> Acetoacetyl-[acp]. Reaction R04355 (fasn, oxsm, 111581509), as in step 1 of reaction sequence 1.

Reaction sequence 58:
1. sn-Glycerol 3-phosphate <=> 1-Acyl-sn-glycerol 3-phosphate. sn-Glycerol 3-phosphate + Acyl-CoA <=> 1-Acyl-sn-glycerol 3-phosphate + CoA (R00851, EC 2.3.1.15). Catalysed by glycerol-3-phosphate O-acyltransferase 1/2: gpat2 (111564712), gpam (111566729); glycerol-3-phosphate O-acyltransferase 3/4: 111567683, agpat9l (111567834), gpat3 (111571149), gpat4 (111582156).
2. 1-Acyl-sn-glycerol 3-phosphate <=> Phosphatidate. Phosphatidate + CoA <=> 1-Acyl-sn-glycerol 3-phosphate + Acyl-CoA (R02241, EC 2.3.1.51). Catalysed by lysophosphatidate acyltransferase: agpat2 (111565148); lysocardiolipin and lysophospholipid acyltransferase: lclat1 (111573298); lysophospholipid acyltransferase 1/2: mboat2a (111565941), mboat2b (111570997), mboat1 (111572929); lysophosphatidic acid acyltransferase / lysophosphatidylinositol acyltransferase: agpat4 (111562969), agpat3 (111565902), 118470241; lysophosphatidiate acyltransferase: agpat5 (111581428).
3. Phosphatidate <=> 1,2-Diacyl-sn-glycerol. Phosphatidate + H2O <=> 1,2-Diacyl-sn-glycerol + Orthophosphate (R02239, EC 3.1.3.4). Catalysed by phospholipid phosphatase: plpp1a (111564838), plpp2a (111567714), 111569923, 111573484, plpp2b (111573563), ppap2d (111573677), plpp3 (111579214), 111587216; phosphatidate phosphatase LPIN: lpin1a (111562678), 111565884, 111569340, lpin1b (111577219), lpin2 (111579536).
4. 1,2-Diacyl-sn-glycerol <=> Triacylglycerol. Triacylglycerol + CoA <=> 1,2-Diacyl-sn-glycerol + Acyl-CoA (R02251, EC 2.3.1.20). Catalysed by diacylglycerol O-acyltransferase 1: dgat1a (111567391), 111573142, 111581748; diacylglycerol O-acyltransferase 2: mogat3b (111577661), dgat2 (111587031).

Reaction sequence 59:
1. D-Fructose 6-phosphate <=> D-Glucosamine 6-phosphate. L-Glutamine + D-Fructose 6-phosphate <=> L-Glutamate + D-Glucosamine 6-phosphate (R00768, EC 2.6.1.16). Catalysed by glutamine---fructose-6-phosphate transaminase (isomerizing): gfpt2 (111569505), 111579812.
2. D-Glucosamine 6-phosphate <=> N-Acetyl-D-glucosamine 6-phosphate. Acetyl-CoA + D-Glucosamine 6-phosphate <=> CoA + N-Acetyl-D-glucosamine 6-phosphate (R02058, EC 2.3.1.4). Catalysed by glucosamine-phosphate N-acetyltransferase: gnpnat1 (111570192).
3. N-Acetyl-D-glucosamine 6-phosphate <=> N-Acetyl-alpha-D-glucosamine 1-phosphate (R08193, EC 5.4.2.3). Catalysed by phosphoacetylglucosamine mutase: pgm3 (111585941).
4. N-Acetyl-alpha-D-glucosamine 1-phosphate <=> UDP-N-acetyl-alpha-D-glucosamine. UTP + N-Acetyl-alpha-D-glucosamine 1-phosphate <=> Diphosphate + UDP-N-acetyl-alpha-D-glucosamine (R00416, EC 2.7.7.23). Catalysed by UDP-N-acetylglucosamine/UDP-N-acetylgalactosamine diphosphorylase: uap1l1 (111577875), uap1 (111587319).

Reaction sequence 60:
1. L-Ornithine <=> L-Glutamate 5-semialdehyde. L-Ornithine + 2-Oxoglutarate <=> L-Glutamate 5-semialdehyde + L-Glutamate (R00667, EC 2.6.1.13). Catalysed by ornithine--oxo-acid transaminase: oat (111570634).
2. L-Glutamate 5-semialdehyde <=> (S)-1-Pyrroline-5-carboxylate. L-Glutamate 5-semialdehyde <=> (S)-1-Pyrroline-5-carboxylate + H2O (R03314). Non-enzymatic.
3. (S)-1-Pyrroline-5-carboxylate <=> L-Proline. L-Proline + NAD+ <=> (S)-1-Pyrroline-5-carboxylate + NADH + H+ (R01248, EC 1.5.1.2). Catalysed by pyrroline-5-carboxylate reductase: pycr3 (111573390), pycr1a (111579418), pycr1b (111581953). Alternatively: L-Proline + NADP+ <=> (S)-1-Pyrroline-5-carboxylate + NADPH + H+ (R01251, EC 1.5.1.2). Catalysed by pyrroline-5-carboxylate reductase: pycr3, pycr1a, pycr1b.
4. L-Proline <=> (S)-1-Pyrroline-5-carboxylate. L-Proline + Quinone <=> (S)-1-Pyrroline-5-carboxylate + Hydroquinone (R01253, EC 1.5.5.2). Catalysed by proline dehydrogenase: prodhb (111565684), prodha (111574927).

Reaction sequence 61:
1. C22970 <=> C22971. C22970 + H2O <=> C22971 + Hexadecanoic acid (R13398, EC 3.-.-.-). Catalysed by GPI inositol-deacylase: pgap1 (111580614).
2. C22971 <=> C22963. C22971 + H2O <=> C22963 + Ethanolamine phosphate (R13399, EC 3.1.-.-). Catalysed by ethanolamine phosphate phosphodiesterase: mppe1 (111586148).
3. C22963 <=> C22964. C22963 + H2O <=> C22964 + Unsaturated fatty acid (R13394, EC 3.1.1.-). Catalysed by post-GPI attachment to proteins factor 3: pgap3 (111577763).
4. C22964 <=> C22965. C22964 + Stearoyl-CoA <=> C22965 + CoA (R13396, EC 2.3.1.-). Catalysed by post-GPI attachment to proteins factor 2: pgap2 (111566804), 111571520.

Reaction sequence 62:
1. 3-Phospho-D-glycerate <=> 3-Phosphonooxypyruvate. 3-Phospho-D-glycerate + NAD+ <=> 3-Phosphonooxypyruvate + NADH + H+ (R01513, EC 1.1.1.95). Catalysed by D-3-phosphoglycerate dehydrogenase / 2-oxoglutarate reductase: phgdh (111579197).
2. 3-Phosphonooxypyruvate <=> O-Phospho-L-serine. O-Phospho-L-serine + 2-Oxoglutarate <=> 3-Phosphonooxypyruvate + L-Glutamate (R04173, EC 2.6.1.52). Catalysed by phosphoserine aminotransferase: psat1 (111580747).
3. O-Phospho-L-serine <=> L-Serine. O-Phospho-L-serine + H2O <=> L-Serine + Orthophosphate (R00582, EC 3.1.3.3). Catalysed by phosphoserine phosphatase: psph (111564746).

Reaction sequence 63:
1. L-Glutamate <=> 4-Aminobutanoate. L-Glutamate <=> 4-Aminobutanoate + CO2 (R00261, EC 4.1.1.15). Catalysed by glutamate decarboxylase: gad2 (111570920), gad1a (111579190), 111588076.
2. 4-Aminobutanoate <=> Succinate semialdehyde. 4-Aminobutanoate + 2-Oxoglutarate <=> Succinate semialdehyde + L-Glutamate (R01648, EC 2.6.1.19). Catalysed by 4-aminobutyrate aminotransferase / (S)-3-amino-2-methylpropionate transaminase: abat (111579413).
3. Succinate semialdehyde <=> Succinate. Succinate semialdehyde + NAD+ + H2O <=> Succinate + NADH + H+ (R00713, EC 1.2.1.24). Catalysed by succinate-semialdehyde dehydrogenase: aldh5a1 (111568269).

Reaction sequence 64:
1. Dimethylallyl diphosphate + Isopentenyl diphosphate <=> Geranyl diphosphate. Dimethylallyl diphosphate + Isopentenyl diphosphate <=> Diphosphate + Geranyl diphosphate (R01658, EC 2.5.1.1). Catalysed by farnesyl diphosphate synthase: fdps (111571978); geranylgeranyl diphosphate synthase, type III: ggps1 (111573732).
2. Geranyl diphosphate + Isopentenyl diphosphate <=> trans,trans-Farnesyl diphosphate. Geranyl diphosphate + Isopentenyl diphosphate <=> Diphosphate + trans,trans-Farnesyl diphosphate (R02003, EC 2.5.1.10). Catalysed by farnesyl diphosphate synthase: fdps; geranylgeranyl diphosphate synthase, type III: ggps1.
3. trans,trans-Farnesyl diphosphate + Isopentenyl diphosphate <=> Geranylgeranyl diphosphate. trans,trans-Farnesyl diphosphate + Isopentenyl diphosphate <=> Diphosphate + Geranylgeranyl diphosphate (R02061, EC 2.5.1.29). Catalysed by geranylgeranyl diphosphate synthase, type III: ggps1.

Reaction sequence 65:
1. 1D-myo-Inositol 1,3,4-trisphosphate <=> 1D-myo-Inositol 1,3,4,6-tetrakisphosphate. ATP + 1D-myo-Inositol 1,3,4-trisphosphate <=> ADP + 1D-myo-Inositol 1,3,4,6-tetrakisphosphate (R03429, EC 2.7.1.159). Catalysed by inositol-1,3,4-trisphosphate 5/6-kinase / inositol-tetrakisphosphate 1-kinase: 111566021, itpk1b (111578952).
2. 1D-myo-Inositol 1,3,4,6-tetrakisphosphate <=> 1D-myo-Inositol 1,3,4,5,6-pentakisphosphate. ATP + 1D-myo-Inositol 1,3,4,6-tetrakisphosphate <=> ADP + 1D-myo-Inositol 1,3,4,5,6-pentakisphosphate (R03478, EC 2.7.1.140). Catalysed by inositol-polyphosphate multikinase: ipmkb (111588282).
3. 1D-myo-Inositol 1,3,4,5,6-pentakisphosphate <=> Phytic acid. Phytic acid + ADP <=> 1D-myo-Inositol 1,3,4,5,6-pentakisphosphate + ATP (R05202, EC 2.7.1.158). Catalysed by inositol-pentakisphosphate 2-kinase: ippk (111587913).

Reaction sequence 66:
1. (Gal)2 (GlcA)1 (Xyl)1 (Ser)1 <=> (Gal)2 (GalNAc)1 (GlcA)1 (Xyl)1 (Ser)1. UDP-N-acetyl-D-galactosamine + G00157 <=> UDP + G00158 (R05929, EC 2.4.1.174). Catalysed by chondroitin sulfate N-acetylgalactosaminyltransferase 1/2: 111564714, csgalnact1a (111564820), csgalnact2 (111573086).
2. (Gal)2 (GalNAc)1 (GlcA)1 (Xyl)1 (Ser)1 <=> (Gal)2 (GalNAc)1 (GlcA)2 (Xyl)1 (Ser)1. UDP-D-glucuronate + G00158 <=> UDP + G00159 (R05931, EC 2.4.1.226). Catalysed by chondroitin polymerizing factor: chpfa (111571847); chondroitin polymerizing factor 2: chpf2 (111578554); chondroitin sulfate synthase: chsy1 (111563342), 111576381, 129349024.
3. (Gal)2 (GalNAc)1 (GlcA)2 (Xyl)1 (Ser)1 <=> (Gal)2 (GalNAc)2 (GlcA)2 (Xyl)1 (Ser)1. UDP-N-acetyl-D-galactosamine + G00159 <=> UDP + G00160 (R05932, EC 2.4.1.175). Catalysed by chondroitin polymerizing factor: chpfa; chondroitin sulfate synthase: chsy1, 111576381, 129349024.

Reaction sequence 67:
1. (Gal)2 (GlcA)1 (Xyl)1 (Ser)1 <=> (Gal)2 (GlcA)1 (GlcNAc)1 (Xyl)1 (Ser)1. UDP-N-acetyl-D-glucosamine + G00157 <=> UDP + G00162 (R05930, EC 2.4.1.223). Catalysed by alpha-1,4-N-acetylglucosaminyltransferase EXTL2: extl2 (111572767); alpha-1,4-N-acetylglucosaminyltransferase EXTL3: extl3 (111583150).
2. (Gal)2 (GlcA)1 (GlcNAc)1 (Xyl)1 (Ser)1 <=> (Gal)2 (GlcA)2 (GlcNAc)1 (Xyl)1 (Ser)1. UDP-D-glucuronate + G00162 <=> UDP + G00163 (R05935, EC 2.4.1.225). Catalysed by glucuronyl/N-acetylglucosaminyl transferase EXT1: 111564587, ext1b (111569354), 111571373, 111589114; glucuronyl/N-acetylglucosaminyl transferase EXT2: ext2 (111574611).
3. (Gal)2 (GlcA)2 (GlcNAc)1 (Xyl)1 (Ser)1 <=> (Gal)2 (GlcA)2 (GlcNAc)2 (Xyl)1 (Ser)1. UDP-N-acetyl-D-glucosamine + G00163 <=> UDP + G00164 (R05936, EC 2.4.1.224). Catalysed by alpha-1,4-N-acetylglucosaminyltransferase EXTL3: extl3.

Reaction sequence 68:
1. L-Arginine <=> Guanidinoacetate. L-Arginine + Glycine <=> L-Ornithine + Guanidinoacetate (R00565, EC 2.1.4.1). Catalysed by glycine amidinotransferase: gatm (111563874).
2. Guanidinoacetate <=> Creatine. S-Adenosyl-L-methionine + Guanidinoacetate <=> S-Adenosyl-L-homocysteine + Creatine (R01883, EC 2.1.1.2). Catalysed by guanidinoacetate N-methyltransferase: gamt (111582783).
3. Creatine <=> Phosphocreatine. ATP + Creatine <=> ADP + Phosphocreatine (R01881, EC 2.7.3.2). Catalysed by creatine kinase: 111564683, ckmt1 (111570078), 111576877, ckmt2a (111583374), ckba (111584789); creatine kinase M-type: ckma (111562893), zgc:172076 (111576620), ckmb (111583869).
4. Phosphocreatine <=> Creatinine. Phosphocreatine <=> Creatinine + Orthophosphate (R07420). Non-enzymatic.

Reaction sequence 69:
1. L-Glutamate <=> L-Glutamyl 5-phosphate. ATP + L-Glutamate <=> ADP + L-Glutamyl 5-phosphate (R00239, EC 2.7.2.11). Catalysed by delta-1-pyrroline-5-carboxylate synthetase: 111571793, aldh18a1 (111579056).
2. L-Glutamyl 5-phosphate <=> L-Glutamate 5-semialdehyde. L-Glutamate 5-semialdehyde + Orthophosphate + NADP+ <=> L-Glutamyl 5-phosphate + NADPH + H+ (R03313, EC 1.2.1.41). Catalysed by delta-1-pyrroline-5-carboxylate synthetase: 111571793, aldh18a1.
3. L-Glutamate 5-semialdehyde <=> (S)-1-Pyrroline-5-carboxylate. L-Glutamate 5-semialdehyde <=> (S)-1-Pyrroline-5-carboxylate + H2O (R03314). Non-enzymatic.
4. (S)-1-Pyrroline-5-carboxylate <=> L-Proline. Reaction R01251 (pycr3, pycr1a, pycr1b), as in step 3 of reaction sequence 60.

Reaction sequence 70:
1. Triacylglycerol <=> 1,2-Diacyl-sn-glycerol. Triacylglycerol + H2O <=> 1,2-Diacyl-sn-glycerol + Fatty acid (R02250, EC 3.1.1.3). Catalysed by bile salt-stimulated lipase: 111567072, 111571548, 111571549, 111571552, 111571553, 111571556, 111582678; patatin-like phospholipase domain-containing protein 3: pnpla3 (111564028); pancreatic lipase-related protein 1: 111586638; patatin-like phospholipase domain-containing protein 2: pnpla1 (111573854), pnpla2 (111577265), 111580511; hepatic triacylglycerol lipase: lipca (111578413); endothelial lipase: lipg (111567821).
2. 1,2-Diacyl-sn-glycerol <=> 1-Acylglycerol. 1,2-Diacyl-sn-glycerol + H2O <=> 1-Acylglycerol + Fatty acid (R02687, EC 3.1.1.3). Catalysed by bile salt-stimulated lipase: 111567072, 111571548, 111571549, 111571552, 111571553, 111571556, 111582678; patatin-like phospholipase domain-containing protein 3: pnpla3; pancreatic lipase-related protein 1: 111586638; patatin-like phospholipase domain-containing protein 2: pnpla1, pnpla2, 111580511; hepatic triacylglycerol lipase: lipca; endothelial lipase: lipg.
3. 1-Acylglycerol <=> Glycerol. 1-Acylglycerol + H2O <=> Glycerol + Fatty acid (R01351, EC 3.1.1.23). Catalysed by acylglycerol lipase: mgll (111570005); abhydrolase domain-containing protein 16A: abhd16a (111569461).

Reaction sequence 71:
1. Propanoyl-CoA <=> (S)-Methylmalonyl-CoA. ATP + Propanoyl-CoA + HCO3- <=> ADP + Orthophosphate + (S)-Methylmalonyl-CoA (R01859, EC 6.4.1.3). Catalysed by propionyl-CoA carboxylase alpha subunit: pcca (111586507); propionyl-CoA carboxylase beta subunit: pccb (111563442).
2. (S)-Methylmalonyl-CoA <=> (R)-Methylmalonyl-CoA. (R)-Methylmalonyl-CoA <=> (S)-Methylmalonyl-CoA (R02765, EC 5.1.99.1). Catalysed by methylmalonyl-CoA/ethylmalonyl-CoA epimerase: mcee (111580056).
3. (R)-Methylmalonyl-CoA <=> Succinyl-CoA (R00833, EC 5.4.99.2). Catalysed by methylmalonyl-CoA mutase: mmut (111573514).

Reaction sequence 72:
1. alpha-D-Glucose <=> alpha-D-Glucose 6-phosphate. Reaction R01786 (111571320, 111576190, 111576191, hk2, 111581369, gck), as in step 1 of reaction sequence 8.
2. alpha-D-Glucose 6-phosphate <=> D-Glucose 1-phosphate. D-Glucose 1-phosphate <=> alpha-D-Glucose 6-phosphate (R00959, EC 5.4.2.2). Catalysed by phosphoglucomutase: pgm1 (111575424), 111587026; phosphoglucomutase / phosphopentomutase: pgm2 (111567854).
3. D-Glucose 1-phosphate <=> UDP-glucose. UTP + D-Glucose 1-phosphate <=> Diphosphate + UDP-glucose (R00289, EC 2.7.7.9). Catalysed by UTP--glucose-1-phosphate uridylyltransferase: 111583456, ugp2b (111585117).

Reaction sequence 73:
1. Choline <=> Betaine aldehyde. Choline + Acceptor <=> Betaine aldehyde + Reduced acceptor (R01025, EC 1.1.99.1). Catalysed by choline dehydrogenase: chdh (111584411).
2. Betaine aldehyde <=> Betaine. Betaine aldehyde + NAD+ + H2O <=> Betaine + NADH + 2 H+ (R02565, EC 1.2.1.8). Catalysed by aldehyde dehydrogenase family 7 member A1: aldh7a1. Alternatively: Betaine aldehyde + NADP+ + H2O <=> Betaine + NADPH + 2 H+ (R02566, EC 1.2.1.8). Catalysed by aldehyde dehydrogenase family 7 member A1: aldh7a1.

Reaction sequence 74:
1. Lactosylceramide <=> GM3. CMP-N-acetylneuraminate + Lactosylceramide <=> CMP + GM3 (R05937, EC 2.4.3.9). Catalysed by lactosylceramide alpha-2,3-sialyltransferase (sialyltransferase 9): st3gal5 (111580987).
2. GM3 <=> GD3. CMP-N-acetylneuraminate + GM3 <=> CMP + GD3 (R05940, EC 2.4.3.8). Catalysed by alpha-N-acetylneuraminate alpha-2,8-sialyltransferase (sialyltransferase 8A): st8sia1 (111571510).
3. GD3 <=> GT3. CMP-N-acetylneuraminate + GD3 <=> CMP + GT3 (R05947, EC 2.4.3.8). Catalysed by alpha-N-acetyl-neuraminate alpha-2,8-sialyltransferase (sialyltransferase 8E): st8sia5 (111569810); alpha-N-acetylneuraminate alpha-2,8-sialyltransferase (sialyltransferase 8A): st8sia1.

Reaction sequence 75:
1. Choline <=> Choline phosphate. ATP + Choline <=> ADP + Choline phosphate (R01021, EC 2.7.1.32). Catalysed by choline/ethanolamine kinase: chka (111569001), chkb (111583220).
2. Choline phosphate <=> CDP-choline. CTP + Choline phosphate <=> Diphosphate + CDP-choline (R01890, EC 2.7.7.15). Catalysed by choline-phosphate cytidylyltransferase: pcyt1bb (111573813), pcyt1aa (111576804), pcyt1ba (111587708).
3. CDP-choline <=> Phosphatidylcholine. CDP-choline + 1,2-Diacyl-sn-glycerol <=> CMP + Phosphatidylcholine (R01321, EC 2.7.8.2). Catalysed by diacylglycerol cholinephosphotransferase: chpt1 (111582864); choline/ethanolamine phosphotransferase: cept1b (111575997).

Reaction sequence 76:
1. Phosphatidylethanolamine <=> Phosphatidyl-N-methylethanolamine. S-Adenosyl-L-methionine + Phosphatidylethanolamine <=> S-Adenosyl-L-homocysteine + Phosphatidyl-N-methylethanolamine (R02056, EC 2.1.1.17). Catalysed by phosphatidylethanolamine/phosphatidyl-N-methylethanolamine N-methyltransferase: pemt (111571614).
2. Phosphatidyl-N-methylethanolamine <=> Phosphatidyl-N-dimethylethanolamine. S-Adenosyl-L-methionine + Phosphatidyl-N-methylethanolamine <=> S-Adenosyl-L-homocysteine + Phosphatidyl-N-dimethylethanolamine (R03424, EC 2.1.1.71). Catalysed by phosphatidylethanolamine/phosphatidyl-N-methylethanolamine N-methyltransferase: pemt.
3. Phosphatidyl-N-dimethylethanolamine <=> Phosphatidylcholine. S-Adenosyl-L-methionine + Phosphatidyl-N-dimethylethanolamine <=> S-Adenosyl-L-homocysteine + Phosphatidylcholine (R01320, EC 2.1.1.71). Catalysed by phosphatidylethanolamine/phosphatidyl-N-methylethanolamine N-methyltransferase: pemt.

Reaction sequence 77:
1. Ethanolamine <=> Ethanolamine phosphate. ATP + Ethanolamine <=> ADP + Ethanolamine phosphate (R01468, EC 2.7.1.82). Catalysed by ethanolamine kinase: etnk2 (111568416), zgc:113516 (111577806), etnk1 (111581164); choline/ethanolamine kinase: chka, chkb.
2. Ethanolamine phosphate <=> CDP-ethanolamine. CTP + Ethanolamine phosphate <=> Diphosphate + CDP-ethanolamine (R02038, EC 2.7.7.14). Catalysed by ethanolamine-phosphate cytidylyltransferase: 111579430, pcyt2 (111581954).
3. CDP-ethanolamine <=> Phosphatidylethanolamine. CDP-ethanolamine + 1,2-Diacyl-sn-glycerol <=> CMP + Phosphatidylethanolamine (R02057, EC 2.7.8.1). Catalysed by ethanolaminephosphotransferase: selenoi (111587915); choline/ethanolamine phosphotransferase: cept1b.

Reaction sequence 78 (genes listed for only part of it):
1. D-Glucose 1-phosphate <=> UDP-glucose. Reaction R00289 (111583456, ugp2b), as in step 3 of reaction sequence 72.
2. UDP-glucose <=> Amylose. UDP-glucose + Amylose <=> UDP + Amylose (R00292, EC 2.4.1.11). Catalysed by glycogen synthase: gys1 (111565339), gys2 (111573502); glycogenin: 111563439, gyg1b (111579238).
3. From the substrate of step 1: D-Glucose 1-phosphate <=> ADP-glucose. Reaction R00948. No gene is listed for this step.
4. ADP-glucose <=> Amylose. Reaction R02421. No gene is listed for this step.
5. Amylose <=> Starch (R02110, EC 2.4.1.18). Catalysed by 1,4-alpha-glucan branching enzyme: gbe1b (111563692).

Reaction sequence 79:
1. Octanoyl-[acp] <=> [Glycine cleavage system H]-N6-octanoyl-L-lysine. Octanoyl-[acp] + Glycine cleavage system H <=> [Glycine cleavage system H]-N6-octanoyl-L-lysine + Acyl-carrier protein (R12428, EC 2.3.1.181). Catalysed by lipoyl(octanoyl) transferase 2: lipt2 (111586584).
2. [Glycine cleavage system H]-N6-octanoyl-L-lysine <=> Dihydrolipoylprotein. [Glycine cleavage system H]-N6-octanoyl-L-lysine + [Fe-S] cluster scaffold protein carrying a [4Fe-4S]2+ cluster + 2 S-Adenosyl-L-methionine + 2 Reduced [2Fe-2S] ferredoxin + 8 H+ <=> Dihydrolipoylprotein + [Fe-S] cluster scaffold protein + 2 Hydrogen sulfide + 4 Fe2+ + 2 L-Methionine + 2 5'-Deoxyadenosine + 2 Oxidized [2Fe-2S] ferredoxin (R12424, EC 2.8.1.8). Catalysed by lipoyl synthase: lias (111583535).
3. Dihydrolipoylprotein <=> Enzyme N6-(dihydrolipoyl)lysine. Dihydrolipoylprotein + Lipoyl-carrier protein E2 <=> Glycine cleavage system H + Enzyme N6-(dihydrolipoyl)lysine (R12432, EC 2.3.1.204). Catalysed by lipoyltransferase 1: lipt1 (111586033).

Reaction sequence 80:
1. Betaine <=> N,N-Dimethylglycine. Betaine + L-Homocysteine <=> N,N-Dimethylglycine + L-Methionine (R02821, EC 2.1.1.5). Catalysed by betaine-homocysteine S-methyltransferase: 111564721, 111564722, 111570352, 111581621, 111581625.
2. N,N-Dimethylglycine <=> Sarcosine. N,N-Dimethylglycine + Tetrahydrofolate + Electron-transferring flavoprotein <=> Sarcosine + 5,10-Methylenetetrahydrofolate + Reduced electron-transferring flavoprotein (R01565, EC 1.5.8.4). Catalysed by dimethylglycine dehydrogenase: dmgdh (111570345).
3. Sarcosine <=> Glycine. Sarcosine + Tetrahydrofolate + Electron-transferring flavoprotein <=> Glycine + 5,10-Methylenetetrahydrofolate + Reduced electron-transferring flavoprotein (R00611, EC 1.5.8.3). Catalysed by sarcosine dehydrogenase: sardh (111567010).

Reaction sequence 81:
1. D-Mannose <=> D-Mannose 6-phosphate. ATP + D-Mannose <=> ADP + D-Mannose 6-phosphate (R01326, EC 2.7.1.1). Catalysed by hexokinase: 111571320, 111576190, 111576191, hk2, 111581369.
2. D-Mannose 6-phosphate <=> D-Mannose 1-phosphate (R01818, EC 5.4.2.8). Catalysed by phosphomannomutase: pmm1 (111571296), pmm2 (111586404).
3. D-Mannose 1-phosphate <=> GDP-mannose. GTP + D-Mannose 1-phosphate <=> Diphosphate + GDP-mannose (R00885, EC 2.7.7.13). Catalysed by mannose-1-phosphate guanylyltransferase: gmppaa (111571840), gmppb (111584809).

Reaction sequence 82 (genes listed for only part of it):
1. Putrescine <=> N-Acetylputrescine. Reaction R01156. No gene is listed for this step.
2. N-Acetylputrescine <=> N4-Acetylaminobutanal. N-Acetylputrescine + H2O + Oxygen <=> N4-Acetylaminobutanal + Ammonia + Hydrogen peroxide (R04025, EC 1.4.3.4). Catalysed by monoamine oxidase: maoa (111563864), si:ch211-127i16.2 (111579096).
3. N4-Acetylaminobutanal <=> 4-Acetamidobutanoate. N4-Acetylaminobutanal + NAD+ + H2O <=> 4-Acetamidobutanoate + NADH + H+ (R05050, EC 1.2.1.3). Catalysed by aldehyde dehydrogenase (NAD+): aldh16a1 (111566376), aldh2 (111569451), aldh3a2b (111580865), 111581222, 111581226; aldehyde dehydrogenase family 9 member A1: aldh9a1a.1 (111576143), aldh9a1b (111587224); aldehyde dehydrogenase family 7 member A1: aldh7a1.
4. 4-Acetamidobutanoate <=> 4-Aminobutanoate. Reaction R01987. No gene is listed for this step.

Reaction sequence 83:
1. N-Acylsphingosine <=> Glucosylceramide. UDP-glucose + N-Acylsphingosine <=> UDP + Glucosylceramide (R01497, EC 2.4.1.80). Catalysed by ceramide glucosyltransferase: ugcg (111569349).
2. Glucosylceramide <=> Lactosylceramide. Glucosylceramide + UDP-alpha-D-galactose <=> Lactosylceramide + UDP (R03354, EC 2.4.1.274). Catalysed by beta-1,4-galactosyltransferase 6: b4galt6 (111569631); beta-1,4-galactosyltransferase 5: b4galt5 (111574206).

Reaction sequence 84:
1. L-Glutamate <=> gamma-L-Glutamyl-L-cysteine. ATP + L-Glutamate + L-Cysteine <=> ADP + Orthophosphate + gamma-L-Glutamyl-L-cysteine (R00894, EC 6.3.2.2). Catalysed by glutamate---cysteine ligase catalytic subunit: gclc (111566481); glutamate---cysteine ligase regulatory subunit: gclm (111570618).
2. gamma-L-Glutamyl-L-cysteine <=> Glutathione. ATP + gamma-L-Glutamyl-L-cysteine + Glycine <=> ADP + Orthophosphate + Glutathione (R00497, EC 6.3.2.3). Catalysed by glutathione synthase: gss (111568683).

Reaction sequence 85:
1. 7-Dehydrocholesterol <=> Vitamin D3. 7-Dehydrocholesterol + hn <=> Vitamin D3 (R03311). Non-enzymatic.
2. Vitamin D3 <=> Calcidiol. Calcidiol + [Oxidized NADPH---hemoprotein reductase] + H2O <=> Vitamin D3 + [Reduced NADPH---hemoprotein reductase] + Oxygen (R03611, EC 1.14.14.24). Catalysed by vitamin D 25-hydroxylase: cyp2r1 (111563276).
3. Calcidiol <=> Calcitriol. Calcidiol + 2 Reduced adrenal ferredoxin + 2 H+ + Oxygen <=> Calcitriol + Oxidized adrenal ferredoxin + H2O (R03610, EC 1.14.15.18). Catalysed by calcidiol 1-monooxygenase (25-hydroxyvitamin D3 1alpha-hydroxylase): cyp27b1 (111587639).

Reaction sequence 86:
1. Sphingosine <=> Sphingosine 1-phosphate. Sphingosine + ATP <=> Sphingosine 1-phosphate + ADP (R01926, EC 2.7.1.91). Catalysed by sphingosine kinase: 111564245, 111565381, sphk2 (111574733).
2. Sphingosine 1-phosphate <=> Ethanolamine phosphate. Sphingosine 1-phosphate <=> Ethanolamine phosphate + Hexadecenal (R06516, EC 4.1.2.27). Catalysed by sphinganine-1-phosphate aldolase: sgpl1 (111573095).

Reaction sequence 87:
1. Lactosylceramide <=> Lc3Cer. UDP-N-acetyl-D-glucosamine + Lactosylceramide <=> UDP + Lc3Cer (R05971, EC 2.4.1.206). Catalysed by beta-1,3-N-acetylglucosaminyltransferase 5: b3gnt5b (111581474), b3gnt5a (111588986).
2. Lc3Cer <=> Lc4Cer. UDP-D-galactose + Lc3Cer <=> UDP + Lc4Cer (R06006, EC 2.4.1.86). Catalysed by beta-1,3-galactosyltransferase 1: b3galt1b (111572819), 111586178; beta-1,3-galactosyltransferase 2: 111566488, b3galt8 (111568014), 111572754, 111572758, 111572774, 111574596, 111575815, 111575822, 111587523.

Reaction sequence 88:
1. Starch <=> D-Glucose 1-phosphate. Starch + Orthophosphate <=> Amylose + D-Glucose 1-phosphate (R02111, EC 2.4.1.1). Catalysed by glycogen phosphorylase: pygma (111567108), pygl (111584579), 111587492; glycogen debranching enzyme: agla (111578483).
2. D-Glucose 1-phosphate <=> D-Glucose 6-phosphate (R08639, EC 5.4.2.2). Catalysed by phosphoglucomutase: pgm1, 111587026.

Reaction sequence 89:
1. GDP-mannose <=> GDP-4-dehydro-6-deoxy-D-mannose. GDP-mannose <=> GDP-4-dehydro-6-deoxy-D-mannose + H2O (R00888, EC 4.2.1.47). Catalysed by GDPmannose 4,6-dehydratase: gmds (111573388).
2. GDP-4-dehydro-6-deoxy-D-mannose <=> GDP-L-fucose. GDP-L-fucose + NADP+ <=> GDP-4-dehydro-6-deoxy-D-mannose + NADPH + H+ (R05692, EC 1.1.1.271). Catalysed by GDP-L-fucose synthase: tsta3 (111573385).

Reaction sequence 90:
1. L-Fucose <=> L-Fucose 1-phosphate. ATP + L-Fucose <=> ADP + L-Fucose 1-phosphate (R03161, EC 2.7.1.52). Catalysed by fucokinase: fcsk (111578064).
2. L-Fucose 1-phosphate <=> GDP-L-fucose. GTP + L-Fucose 1-phosphate <=> Diphosphate + GDP-L-fucose (R01951, EC 2.7.7.30). Catalysed by fucose-1-phosphate guanylyltransferase: fpgt (111583911).

Reaction sequence 91 (genes listed for only part of it):
1. Cholesterol <=> 7alpha-Hydroxycholesterol. Cholesterol + Oxygen + [Reduced NADPH---hemoprotein reductase] <=> 7alpha-Hydroxycholesterol + [Oxidized NADPH---hemoprotein reductase] + H2O (R01463, EC 1.14.14.23). Catalysed by cholesterol 7alpha-monooxygenase: cyp7a1 (111576985).
2. 7alpha-Hydroxycholesterol <=> 7alpha-Hydroxycholest-4-en-3-one. 7alpha-Hydroxycholesterol + NAD+ <=> 7alpha-Hydroxycholest-4-en-3-one + NADH + H+ (R04263, EC 1.1.1.181). Catalysed by cholest-5-ene-3beta,7alpha-diol 3beta-dehydrogenase: hsd3b7 (111588900).
3. 7alpha-Hydroxycholest-4-en-3-one <=> 4-Cholesten-7alpha,12alpha-diol-3-one. 7alpha-Hydroxycholest-4-en-3-one + [Reduced NADPH---hemoprotein reductase] + Oxygen <=> 4-Cholesten-7alpha,12alpha-diol-3-one + [Oxidized NADPH---hemoprotein reductase] + H2O (R04826, EC 1.14.14.139). Catalysed by sterol 12-alpha-hydroxylase: 111568649, 111568654.
4. 4-Cholesten-7alpha,12alpha-diol-3-one <=> 7alpha,12alpha-Dihydroxy-5beta-cholestan-3-one. 7alpha,12alpha-Dihydroxy-5beta-cholestan-3-one + NADP+ <=> 4-Cholesten-7alpha,12alpha-diol-3-one + NADPH + H+ (R04823, EC 1.3.1.3). Catalysed by 3-oxo-5-beta-steroid 4-dehydrogenase: 111573167, 111577765.
5. 7alpha,12alpha-Dihydroxy-5beta-cholestan-3-one <=> 3alpha,7alpha,12alpha-Trihydroxy-5beta-cholestane. Reaction R04824 or R04825. No gene is listed for this step.

Name of this pathway: Metabolic pathways - Amphiprion ocellaris (clown anemonefish)
KEGG pathway aoce01100
